Exchange and demand reactions in Bacteroides uniformis CL03T12C37
Subsystem of 997890.6 (emmamglass/ProbioticsAndWomensHealth), a genome-scale metabolic model of Bacteroides uniformis CL03T12C37. It holds 49 reactions.

Boundary reactions, extracellular, both ways: L-Methionine; Inosine; H2O; Pyridoxol; Mn2+; Riboflavin; K+; BIOT; Mg; Fe2+; Citrulline; L-Leucine; L-Phenylalanine; Nitrite; Trithionate; L-Tryptophan; L-Tyrosine; Ca2+; Co2+; Folate; Thyminose; Nitrate; Na+; Thiamin; L-Valine; Deoxyuridine; Nicotinamide; PAN; Phosphate; L-Histidine; Cl-; L-Proline; H+; Menaquinol 8; Glucose-1-phosphate; L-Alanine; L-Arginine; L-Asparagine; L-Aspartate; L-Cysteine; L-Glutamine; L-Glutamate; Glycine; L-Isoleucine; L-Lysine; L-Serine; L-Threonine; D-Glucose.
Boundary reactions, cytosol, leaves the system: Biomass.